# Fatty acid metabolism - Spiribacter curvatus
KEGG pathway spiu01212
Organism: Spiribacter curvatus (Prokaryotes > Bacteria > other Gammaproteobacteria > Spiribacter)
Projected from a reference pathway through KEGG orthologs, so not all of it need apply to this organism.
Class: Pathway map

[Fatty acid biosynthesis, elongation (module M00083, complete in this genome)]
Step 1: Acetyl-[acyl-carrier protein] + Malonyl-[acyl-carrier protein] => Acetoacetyl-[acp]. Acetyl-[acyl-carrier protein] + Malonyl-[acyl-carrier protein] <=> Acetoacetyl-[acp] + CO2 + Acyl-carrier protein (R04355, EC 2.3.1.179, 2.3.1.41). Catalysed by 3-oxoacyl-[acyl-carrier-protein] synthase I: SPICUR_04470; 3-oxoacyl-[acyl-carrier-protein] synthase II: SPICUR_04585.
Step 2: Acetoacetyl-[acp] => (3R)-3-Hydroxybutanoyl-[acyl-carrier protein]. (3R)-3-Hydroxybutanoyl-[acyl-carrier protein] + NADP+ <=> Acetoacetyl-[acp] + NADPH + H+ (R04533, EC 1.1.1.100). Catalysed by 3-oxoacyl-[acyl-carrier protein] reductase: SPICUR_03705, SPICUR_04595, SPICUR_05170.
Step 3: (3R)-3-Hydroxybutanoyl-[acyl-carrier protein] => But-2-enoyl-[acyl-carrier protein]. (3R)-3-Hydroxybutanoyl-[acyl-carrier protein] <=> But-2-enoyl-[acyl-carrier protein] + H2O (R04428, EC 4.2.1.59). Catalysed by 3-hydroxyacyl-[acyl-carrier protein] dehydratase / trans-2-decenoyl-[acyl-carrier protein] isomerase: SPICUR_04475; 3-hydroxyacyl-[acyl-carrier-protein] dehydratase: SPICUR_04955.
Step 4: But-2-enoyl-[acyl-carrier protein] => Butyryl-[acp]. Butyryl-[acp] + NAD+ <=> But-2-enoyl-[acyl-carrier protein] + NADH + H+ (R04429, EC 1.3.1.9). Catalysed by enoyl-[acyl-carrier protein] reductase I: SPICUR_02975, SPICUR_05660. Alternatively: Butyryl-[acp] + NADP+ <=> But-2-enoyl-[acyl-carrier protein] + NADPH + H+ (R04430, EC 1.3.1.10). Catalysed by enoyl-[acyl-carrier protein] reductase I: SPICUR_02975, SPICUR_05660.
Step 5: Butyryl-[acp] + Malonyl-[acyl-carrier protein] => 3-Oxohexanoyl-[acp]. Butyryl-[acp] + Malonyl-[acyl-carrier protein] <=> 3-Oxohexanoyl-[acp] + CO2 + Acyl-carrier protein (R04952, EC 2.3.1.179, 2.3.1.41). Catalysed by 3-oxoacyl-[acyl-carrier-protein] synthase I: SPICUR_04470; 3-oxoacyl-[acyl-carrier-protein] synthase II: SPICUR_04585.
Step 6: 3-Oxohexanoyl-[acp] => (3R)-3-Hydroxyhexanoyl-[acyl-carrier protein]. (3R)-3-Hydroxyhexanoyl-[acyl-carrier protein] + NADP+ <=> 3-Oxohexanoyl-[acp] + NADPH + H+ (R04953, EC 1.1.1.100). Catalysed by 3-oxoacyl-[acyl-carrier protein] reductase: SPICUR_03705, SPICUR_04595, SPICUR_05170.
Step 7: (3R)-3-Hydroxyhexanoyl-[acyl-carrier protein] => trans-Hex-2-enoyl-[acp]. (3R)-3-Hydroxyhexanoyl-[acyl-carrier protein] <=> trans-Hex-2-enoyl-[acp] + H2O (R04954, EC 4.2.1.59). Catalysed by 3-hydroxyacyl-[acyl-carrier protein] dehydratase / trans-2-decenoyl-[acyl-carrier protein] isomerase: SPICUR_04475; 3-hydroxyacyl-[acyl-carrier-protein] dehydratase: SPICUR_04955.
Step 8: trans-Hex-2-enoyl-[acp] => Hexanoyl-[acp]. Hexanoyl-[acp] + NAD+ <=> trans-Hex-2-enoyl-[acp] + NADH + H+ (R04955, EC 1.3.1.9). Catalysed by enoyl-[acyl-carrier protein] reductase I: SPICUR_02975, SPICUR_05660. Alternatively: Hexanoyl-[acp] + NADP+ <=> trans-Hex-2-enoyl-[acp] + NADPH + H+ (R04956, EC 1.3.1.10). Catalysed by enoyl-[acyl-carrier protein] reductase I: SPICUR_02975, SPICUR_05660.
Step 9: Hexanoyl-[acp] + Malonyl-[acyl-carrier protein] => 3-Oxooctanoyl-[acp]. Hexanoyl-[acp] + Malonyl-[acyl-carrier protein] <=> 3-Oxooctanoyl-[acp] + CO2 + Acyl-carrier protein (R04957, EC 2.3.1.179, 2.3.1.41). Catalysed by 3-oxoacyl-[acyl-carrier-protein] synthase I: SPICUR_04470; 3-oxoacyl-[acyl-carrier-protein] synthase II: SPICUR_04585.
Step 10: 3-Oxooctanoyl-[acp] => (3R)-3-Hydroxyoctanoyl-[acyl-carrier protein]. (3R)-3-Hydroxyoctanoyl-[acyl-carrier protein] + NADP+ <=> 3-Oxooctanoyl-[acp] + NADPH + H+ (R04536, EC 1.1.1.100). Catalysed by 3-oxoacyl-[acyl-carrier protein] reductase: SPICUR_03705, SPICUR_04595, SPICUR_05170.
Step 11: (3R)-3-Hydroxyoctanoyl-[acyl-carrier protein] => trans-Oct-2-enoyl-[acp]. (3R)-3-Hydroxyoctanoyl-[acyl-carrier protein] <=> trans-Oct-2-enoyl-[acp] + H2O (R04537, EC 4.2.1.59). Catalysed by 3-hydroxyacyl-[acyl-carrier protein] dehydratase / trans-2-decenoyl-[acyl-carrier protein] isomerase: SPICUR_04475; 3-hydroxyacyl-[acyl-carrier-protein] dehydratase: SPICUR_04955.
Step 12: trans-Oct-2-enoyl-[acp] => Octanoyl-[acp]. Octanoyl-[acp] + NAD+ <=> trans-Oct-2-enoyl-[acp] + NADH + H+ (R04958, EC 1.3.1.9). Catalysed by enoyl-[acyl-carrier protein] reductase I: SPICUR_02975, SPICUR_05660. Alternatively: Octanoyl-[acp] + NADP+ <=> trans-Oct-2-enoyl-[acp] + NADPH + H+ (R04959, EC 1.3.1.10). Catalysed by enoyl-[acyl-carrier protein] reductase I: SPICUR_02975, SPICUR_05660.
Step 13: Octanoyl-[acp] + Malonyl-[acyl-carrier protein] => 3-Oxodecanoyl-[acp]. Octanoyl-[acp] + Malonyl-[acyl-carrier protein] <=> 3-Oxodecanoyl-[acp] + CO2 + Acyl-carrier protein (R04960, EC 2.3.1.179, 2.3.1.41). Catalysed by 3-oxoacyl-[acyl-carrier-protein] synthase I: SPICUR_04470; 3-oxoacyl-[acyl-carrier-protein] synthase II: SPICUR_04585.
Step 14: 3-Oxodecanoyl-[acp] => (3R)-3-Hydroxydecanoyl-[acyl-carrier protein]. (3R)-3-Hydroxydecanoyl-[acyl-carrier protein] + NADP+ <=> 3-Oxodecanoyl-[acp] + NADPH (R04534, EC 1.1.1.100). Catalysed by 3-oxoacyl-[acyl-carrier protein] reductase: SPICUR_03705, SPICUR_04595, SPICUR_05170.
Step 15: (3R)-3-Hydroxydecanoyl-[acyl-carrier protein] => trans-Dec-2-enoyl-[acp]. (3R)-3-Hydroxydecanoyl-[acyl-carrier protein] <=> trans-Dec-2-enoyl-[acp] + H2O (R04535, EC 4.2.1.59). Catalysed by 3-hydroxyacyl-[acyl-carrier protein] dehydratase / trans-2-decenoyl-[acyl-carrier protein] isomerase: SPICUR_04475; 3-hydroxyacyl-[acyl-carrier-protein] dehydratase: SPICUR_04955.
Step 16: trans-Dec-2-enoyl-[acp] => Decanoyl-[acp]. Decanoyl-[acp] + NAD+ <=> trans-Dec-2-enoyl-[acp] + NADH + H+ (R04961, EC 1.3.1.9). Catalysed by enoyl-[acyl-carrier protein] reductase I: SPICUR_02975, SPICUR_05660. Alternatively: Decanoyl-[acp] + NADP+ <=> trans-Dec-2-enoyl-[acp] + NADPH + H+ (R04962, EC 1.3.1.10). Catalysed by enoyl-[acyl-carrier protein] reductase I: SPICUR_02975, SPICUR_05660.
Step 17: Decanoyl-[acp] + Malonyl-[acyl-carrier protein] => 3-Oxododecanoyl-[acp]. Decanoyl-[acp] + Malonyl-[acyl-carrier protein] <=> 3-Oxododecanoyl-[acp] + CO2 + Acyl-carrier protein (R04963, EC 2.3.1.179, 2.3.1.41). Catalysed by 3-oxoacyl-[acyl-carrier-protein] synthase I: SPICUR_04470; 3-oxoacyl-[acyl-carrier-protein] synthase II: SPICUR_04585.
Step 18: 3-Oxododecanoyl-[acp] => (3R)-3-Hydroxydodecanoyl-[acyl-carrier protein]. (3R)-3-Hydroxydodecanoyl-[acyl-carrier protein] + NADP+ <=> 3-Oxododecanoyl-[acp] + NADPH + H+ (R04964, EC 1.1.1.100). Catalysed by 3-oxoacyl-[acyl-carrier protein] reductase: SPICUR_03705, SPICUR_04595, SPICUR_05170.
Step 19: (3R)-3-Hydroxydodecanoyl-[acyl-carrier protein] => trans-Dodec-2-enoyl-[acp]. (3R)-3-Hydroxydodecanoyl-[acyl-carrier protein] <=> trans-Dodec-2-enoyl-[acp] + H2O (R04965, EC 4.2.1.59). Catalysed by 3-hydroxyacyl-[acyl-carrier protein] dehydratase / trans-2-decenoyl-[acyl-carrier protein] isomerase: SPICUR_04475; 3-hydroxyacyl-[acyl-carrier-protein] dehydratase: SPICUR_04955.
Step 20: trans-Dodec-2-enoyl-[acp] => Dodecanoyl-[acyl-carrier protein]. Dodecanoyl-[acyl-carrier protein] + NAD+ <=> trans-Dodec-2-enoyl-[acp] + NADH + H+ (R04724, EC 1.3.1.9). Catalysed by enoyl-[acyl-carrier protein] reductase I: SPICUR_02975, SPICUR_05660. Alternatively: Dodecanoyl-[acyl-carrier protein] + NADP+ <=> trans-Dodec-2-enoyl-[acp] + NADPH + H+ (R04725, EC 1.3.1.10). Catalysed by enoyl-[acyl-carrier protein] reductase I: SPICUR_02975, SPICUR_05660.
Step 21: Dodecanoyl-[acyl-carrier protein] + Malonyl-[acyl-carrier protein] => 3-Oxotetradecanoyl-[acp]. Dodecanoyl-[acyl-carrier protein] + Malonyl-[acyl-carrier protein] <=> 3-Oxotetradecanoyl-[acp] + CO2 + Acyl-carrier protein (R04726, EC 2.3.1.179, 2.3.1.41). Catalysed by 3-oxoacyl-[acyl-carrier-protein] synthase I: SPICUR_04470; 3-oxoacyl-[acyl-carrier-protein] synthase II: SPICUR_04585.
Step 22: 3-Oxotetradecanoyl-[acp] => (3R)-3-Hydroxytetradecanoyl-[acyl-carrier protein]. (3R)-3-Hydroxytetradecanoyl-[acyl-carrier protein] + NADP+ <=> 3-Oxotetradecanoyl-[acp] + NADPH + H+ (R04566, EC 1.1.1.100). Catalysed by 3-oxoacyl-[acyl-carrier protein] reductase: SPICUR_03705, SPICUR_04595, SPICUR_05170.
Step 23: (3R)-3-Hydroxytetradecanoyl-[acyl-carrier protein] => trans-Tetradec-2-enoyl-[acp]. (3R)-3-Hydroxytetradecanoyl-[acyl-carrier protein] <=> trans-Tetradec-2-enoyl-[acp] + H2O (R04568, EC 4.2.1.59). Catalysed by 3-hydroxyacyl-[acyl-carrier protein] dehydratase / trans-2-decenoyl-[acyl-carrier protein] isomerase: SPICUR_04475; 3-hydroxyacyl-[acyl-carrier-protein] dehydratase: SPICUR_04955.
Step 24: trans-Tetradec-2-enoyl-[acp] => Tetradecanoyl-[acp]. Tetradecanoyl-[acp] + NAD+ <=> trans-Tetradec-2-enoyl-[acp] + NADH + H+ (R04966, EC 1.3.1.9). Catalysed by enoyl-[acyl-carrier protein] reductase I: SPICUR_02975, SPICUR_05660. Alternatively: Tetradecanoyl-[acp] + NADP+ <=> trans-Tetradec-2-enoyl-[acp] + NADPH + H+ (R04967, EC 1.3.1.10). Catalysed by enoyl-[acyl-carrier protein] reductase I: SPICUR_02975, SPICUR_05660.
Step 25: Tetradecanoyl-[acp] + Malonyl-[acyl-carrier protein] => 3-Oxohexadecanoyl-[acp]. Tetradecanoyl-[acp] + Malonyl-[acyl-carrier protein] <=> 3-Oxohexadecanoyl-[acp] + CO2 + Acyl-carrier protein (R04968, EC 2.3.1.179, 2.3.1.41). Catalysed by 3-oxoacyl-[acyl-carrier-protein] synthase I: SPICUR_04470; 3-oxoacyl-[acyl-carrier-protein] synthase II: SPICUR_04585.
Step 26: 3-Oxohexadecanoyl-[acp] => (3R)-3-Hydroxypalmitoyl-[acyl-carrier protein]. (3R)-3-Hydroxypalmitoyl-[acyl-carrier protein] + NADP+ <=> 3-Oxohexadecanoyl-[acp] + NADPH + H+ (R04543, EC 1.1.1.100). Catalysed by 3-oxoacyl-[acyl-carrier protein] reductase: SPICUR_03705, SPICUR_04595, SPICUR_05170.
Step 27: (3R)-3-Hydroxypalmitoyl-[acyl-carrier protein] => trans-Hexadec-2-enoyl-[acp]. (3R)-3-Hydroxypalmitoyl-[acyl-carrier protein] <=> trans-Hexadec-2-enoyl-[acp] + H2O (R04544, EC 4.2.1.59). Catalysed by 3-hydroxyacyl-[acyl-carrier protein] dehydratase / trans-2-decenoyl-[acyl-carrier protein] isomerase: SPICUR_04475; 3-hydroxyacyl-[acyl-carrier-protein] dehydratase: SPICUR_04955.
Step 28: trans-Hexadec-2-enoyl-[acp] => Hexadecanoyl-[acp]. Hexadecanoyl-[acp] + NAD+ <=> trans-Hexadec-2-enoyl-[acp] + NADH + H+ (R04969, EC 1.3.1.9). Catalysed by enoyl-[acyl-carrier protein] reductase I: SPICUR_02975, SPICUR_05660. Alternatively: Hexadecanoyl-[acp] + NADP+ <=> trans-Hexadec-2-enoyl-[acp] + NADPH + H+ (R04970, EC 1.3.1.10). Catalysed by enoyl-[acyl-carrier protein] reductase I: SPICUR_02975, SPICUR_05660.

[Fatty acid biosynthesis, initiation (module M00082, complete in this genome)]
Step 1: Acetyl-CoA => Malonyl-CoA. ATP + Acetyl-CoA + HCO3- <=> ADP + Orthophosphate + Malonyl-CoA (R00742, EC 6.4.1.2). Catalysed by acetyl-CoA carboxylase, biotin carboxylase subunit: SPICUR_00525; acetyl-CoA carboxylase carboxyl transferase subunit alpha: SPICUR_04930; acetyl-CoA carboxylase carboxyl transferase subunit beta: SPICUR_07210; acetyl-CoA carboxylase biotin carboxyl carrier protein: SPICUR_00530.
Step 2: Malonyl-CoA => Malonyl-[acyl-carrier protein]. Malonyl-CoA + Acyl-carrier protein <=> CoA + Malonyl-[acyl-carrier protein] (R01626, EC 2.3.1.39). Catalysed by [acyl-carrier-protein] S-malonyltransferase: SPICUR_04600.
Step 3: From the substrate of step 1: Acetyl-CoA => Acetyl-[acyl-carrier protein]. Reaction R01624. No gene is listed for this step.
Step 4: Acetyl-[acyl-carrier protein] + Malonyl-[acyl-carrier protein] => Acetoacetyl-[acp]. Reaction R04355 (SPICUR_04470, SPICUR_04585), as in step 1 of module M00083.
Alternative to steps 3-4: Acetyl-CoA + Malonyl-[acyl-carrier protein] => Acetoacetyl-[acp]. Acetyl-CoA + Malonyl-[acyl-carrier protein] <=> Acetoacetyl-[acp] + CoA + CO2 (R10707, EC 2.3.1.180). Catalysed by 3-oxoacyl-[acyl-carrier-protein] synthase III: SPICUR_00200, SPICUR_04605.

[Further reactions]
3-Oxohexanoyl-CoA <=> Butanoyl-CoA + Acetyl-CoA. Acetyl-CoA + Butanoyl-CoA <=> CoA + 3-Oxohexanoyl-CoA (R01177, EC 2.3.1.9). Catalysed by acetyl-CoA C-acetyltransferase: SPICUR_02235.
Acetoacetyl-CoA <=> Acetyl-CoA. 2 Acetyl-CoA <=> CoA + Acetoacetyl-CoA (R00238, EC 2.3.1.9). Catalysed by acetyl-CoA C-acetyltransferase: SPICUR_02235.
Hexadecanoic acid => Palmitoyl-CoA. ATP + Hexadecanoic acid + CoA <=> AMP + Palmitoyl-CoA + Diphosphate (R01280, EC 6.2.1.3). Catalysed by long-chain-fatty-acid---CoA ligase: SPICUR_08130.
Hexadecanoyl-[acp] => 3-Oxostearoyl-[acp]. Hexadecanoyl-[acp] + Malonyl-[acyl-carrier protein] <=> 3-Oxostearoyl-[acp] + Acyl-carrier protein + CO2 (R07762, EC 2.3.1.179, 2.3.1.41). Catalysed by 3-oxoacyl-[acyl-carrier-protein] synthase I: SPICUR_04470; 3-oxoacyl-[acyl-carrier-protein] synthase II: SPICUR_04585.
3-Oxostearoyl-[acp] => (3R)-3-Hydroxyoctadecanoyl-[acyl-carrier protein]. 3-Oxostearoyl-[acp] + NADPH + H+ <=> (3R)-3-Hydroxyoctadecanoyl-[acyl-carrier protein] + NADP+ (R07763, EC 1.1.1.100). Catalysed by 3-oxoacyl-[acyl-carrier protein] reductase: SPICUR_03705, SPICUR_04595, SPICUR_05170.
(3R)-3-Hydroxyoctadecanoyl-[acyl-carrier protein] => (2E)-Octadecenoyl-[acp]. (3R)-3-Hydroxyoctadecanoyl-[acyl-carrier protein] <=> (2E)-Octadecenoyl-[acp] + H2O (R07764, EC 2.3.1.-, 4.2.1.-). Catalysed by 3-hydroxyacyl-[acyl-carrier-protein] dehydratase: SPICUR_04955.
(2E)-Octadecenoyl-[acp] => Octadecanoyl-[acyl-carrier protein]. (2E)-Octadecenoyl-[acp] + NADH + H+ <=> Octadecanoyl-[acyl-carrier protein] + NAD+ (R07765, EC 1.3.1.9). Catalysed by enoyl-[acyl-carrier protein] reductase I: SPICUR_02975, SPICUR_05660.

[Modules complete in this genome]
beta-Oxidation, acyl-CoA synthesis (M00086)
Fatty acid biosynthesis, initiation (M00082)
Fatty acid biosynthesis, elongation (M00083)

[Related pathways]
Citrate cycle (TCA cycle)
